Cardiolipin Biosynthesis CL(i-12:0/i-24:0/a-21:0/i-17:0)[rac] (PW623107)

Organism: Bos taurus
Category: Metabolic
Propagated by homology from PW519796

Reactions among these elements:
1. Dihydroxyacetone phosphate + NADH => Glycerol 3-phosphate + NAD; enzyme: Glycerol-3-phosphate dehydrogenase [NAD(+)], cytoplasmic (GPD1)
2. Isododecanoyl-CoA + Glycerol 3-phosphate => Coenzyme A + LysoPA(i-12:0/0:0); enzyme: Glycerol-3-phosphate acyltransferase
3. LysoPA(i-12:0/0:0) + Isotetracosanoyl-CoA => PA(i-12:0/i-24:0) + Coenzyme A; enzyme: 1-Acyl-sn-glycerol-3-phosphate acyltransferase epsilon
4. Cytidine triphosphate + PA(i-12:0/i-24:0) => Pyrophosphate + CDP-DG(i-12:0/i-24:0); enzyme: Phosphatidate cytidylyltransferase 2
5. CDP-DG(i-12:0/i-24:0) + Glycerol 3-phosphate => PGP(i-12:0/i-24:0) + Cytidine monophosphate; enzyme: CDP-diacylglycerol--glycerol-3-phosphate 3-phosphatidyltransferase, mitochondrial

Proteins:
Glycerol-3-phosphate dehydrogenase [NAD(+)], cytoplasmic (GPD1, Q5EA88); Glycerol-3-phosphate dehydrogenase [NAD(+)], cytoplasmic (GPD1, Q2HJE6); Phosphatidate cytidylyltransferase 2 (CDS2, A0JNC1); CDP-diacylglycerol--glycerol-3-phosphate 3-phosphatidyltransferase, mitochondrial (PGS1, Q2KJ28); Glycerol-3-phosphate acyltransferase; 1-Acyl-sn-glycerol-3-phosphate acyltransferase epsilon; Phosphatidylglycerophosphatase and protein-tyrosine phosphatase 1; Cardiolipin synthase

Genes in the diagram:
GPAM, AGPAT4, PTPMT1, CRLS1

Metabolites:
CDP-DG(a-21:0/i-17:0); CDP-DG(i-12:0/i-24:0); Coenzyme A; Cytidine monophosphate; Cytidine triphosphate; Dihydroxyacetone phosphate; Glycerol 3-phosphate; Hydrogen Ion; Isododecanoyl-CoA; Isotetracosanoyl-CoA; LysoPA(i-12:0/0:0); NAD; NADH; PA(i-12:0/i-24:0); PG(16:0/16:0); PGP(i-12:0/i-24:0); Phosphate; Pyrophosphate; Water

Description:
Cardiolipin (CL) is an important component of the inner mitochondrial membrane where it constitutes about 20% of the total lipid composition. It is essential for the optimal function of numerous enzymes that are involved in mitochondrial energy metabolism (Wikipedia). Cardiolipin biosynthesis occurs mainly in the mitochondria, but there also exists an alternative synthesis route for CDP-diacylglycerol that takes place in the endoplasmic reticulum. This second route may supplement this pathway. All membrane-localized enzymes are coloured dark green in the image. First, dihydroxyacetone phosphate (or glycerone phosphate) from glycolysis is used by the cytosolic enzyme glycerol-3-phosphate dehydrogenase [NAD(+)] to synthesize sn-glycerol 3-phosphate. Second, the mitochondrial outer membrane enzyme glycerol-3-phosphate acyltransferase esterifies an acyl-group to the sn-1 position of sn-glycerol 3-phosphate to form 1-acyl-sn-glycerol 3-phosphate (lysophosphatidic acid or LPA). Third, the enzyme 1-acyl-sn-glycerol-3-phosphate acyltransferase converts LPA into phosphatidic acid (PA or 1,2-diacyl-sn-glycerol 3-phosphate) by esterifying an acyl-group to the sn-2 position of the glycerol backbone. PA is then transferred to the inner mitochondrial membrane to continue cardiolipin synthesis. Fourth, magnesium-dependent phosphatidate cytidylyltransferase catalyzes the conversion of PA into CDP-diacylglycerol. Fifth, CDP-diacylglycerol--glycerol-3-phosphate 3-phosphatidyltransferase synthesizes phosphatidylglycerophosphate (PGP). Sixth, phosphatidylglycerophosphatase and protein-tyrosine phosphatase dephosphorylates PGP to form phosphatidylglycerol (PG). Last, cardiolipin synthase catalyzes the synthesis of cardiolipin by transferring a phosphatidyl group from a second CDP-diacylglycerol to PG. It requires a divalent metal cation cofactor.